One subsystem of Path2Models BMID000000141165, a genome-scale metabolic model of Plasmodium falciparum (isolate Dd2): 11 reactions and 15 genes.
The model assigns no subsystems; reactions are grouped by the KEGG pathway of their KEGG reaction, so a group may be only a fragment of its pathway. Arrows are two-way because the pipeline did not curate directions.

1. D-fructose-1,6-bisphosphate D-glyceraldehyde-3-phosphate-lyase (glycerone-phosphate-forming), EC 4.1.2.13
   D-fructofuranose 1,6-bisphosphate(4-) ⇌ D-glyceraldehyde 3-phosphate + glycerone phosphate  (intracellular)
   Genes: PFDG_04161

2. Acetate:CoA ligase (AMP-forming), EC 6.2.1.1
   diphosphate(3-) + AMP + acetyl-CoA(4-) ⇌ CoA + acetate + ATP  (intracellular)
   Genes: PFDG_03330

3. phosphate:oxaloacetate carboxy-lyase (adding phosphate;phosphoenolpyruvate-forming), EC 4.1.1.31
   H(+) + oxaloacetate + phosphate ⇌ CO(2) + H2O + phosphoenolpyruvate  (intracellular)
   Genes: PFDG_03443 or PFDG_01662

4. pyruvate:ferredoxin 2-oxidoreductase (CoA-acetylating), EC 1.2.7.-, 1.2.7.1
   H(+) + CO(2) + reduced ferredoxin + acetyl-CoA(4-) ⇌ CoA + oxidized ferredoxin + pyruvate  (intracellular)
   Genes: PFDG_01246 or PFDG_01826 or PFDG_01917 or PFDG_01994 or PFDG_04165

5. ATP:pyruvate,water phosphotransferase, EC 2.7.9.2
   H2O + pyruvate + ATP ⇌ 2 H(+) + AMP + phosphoenolpyruvate + phosphate  (intracellular)
   Genes: PFDG_01420 or PFDG_03264

6. 2-phospho-D-glycerate hydro-lyase (phosphoenolpyruvate-forming), EC 4.2.1.11
   H2O + phosphoenolpyruvate ⇌ 2-phospho-D-glycerate  (intracellular)
   Genes: PFDG_04358

7. methanol:NAD+ oxidoreductase, EC 1.1.1.244
   H(+) + NADH(2-) + formaldehyde ⇌ methanol + NAD(+)  (intracellular)
   Genes: PFDG_00119

8. Methanol:oxygen oxidereductase, EC 1.1.3.13
   hydrogen peroxide + formaldehyde ⇌ methanol + dioxygen  (intracellular)
   Genes: PFDG_00119

9. methanol:ferricytochrome-c oxidoreductase, EC 1.1.2.7
   2 H(+) + 2 ferrocytochrome c + formaldehyde ⇌ methanol + 2 ferricytochrome c  (intracellular)
   Genes: PFDG_00119

10. 5,10-Methylenetetrahydrofolate:glycine hydroxymethyltransferase, EC 2.1.2.1
   (6R)-5,10-methylenetetrahydrofolate + H2O + glycine ⇌ L-serine + (6S)-5,6,7,8-tetrahydrofolate  (intracellular)
   Genes: PFDG_00016 or PFDG_03397

11. L-Serine:glyoxylate aminotransferase, EC 2.6.1.45
   L-serine + glyoxylate ⇌ glycine + 3-hydroxypyruvate  (intracellular)
   Genes: PFDG_00016

Subsystem: Methane metabolism